One subsystem of The Consensus Genome-Scale Metabolic Model of Kluyveromyces marxianus (LabFisUFV/KmarxianusEthanol), a genome-scale metabolic model of Kluyveromyces marxianus: 4 reactions and 1 gene.

reaction | equation | compartment | EC | gene rule | PMID
1-naphthaldehyde[c]+H2O[c]+NAD[c]<=>1-naphthoic acid[c]+H+[c]+NADH[c] | H2O + NAD + 1-naphthaldehyde + 2.68012 prot_W0TA74 -> H+ + NADH + 1-naphthoic acid | cytoplasm | 1.2.1.- | ALDH22A1 [KLMA_30421] | -
1-naphthaldehyde[c]+H2O[c]+NAD[c]<=>1-naphthoic acid[c]+H+[c]+NADH[c] (reversible) | H+ + NADH + 1-naphthoic acid + 12.9149 prot_W0TA74 -> H2O + NAD + 1-naphthaldehyde | cytoplasm | 1.2.1.- | ALDH22A1 [KLMA_30421] | -
2-naphthaldehyde[c]+H2O[c]+NAD[c]<=>2-naphthoic acid[c]+H+[c]+NADH[c] | H2O + NAD + 2-naphthaldehyde + 3.2275 prot_W0TA74 -> H+ + NADH + 2-naphthoic acid | cytoplasm | 1.2.1.- | ALDH22A1 [KLMA_30421] | -
2-naphthaldehyde[c]+H2O[c]+NAD[c]<=>2-naphthoic acid[c]+H+[c]+NADH[c] (reversible) | H+ + NADH + 2-naphthoic acid + 11.4946 prot_W0TA74 -> H2O + NAD + 2-naphthaldehyde | cytoplasm | 1.2.1.- | ALDH22A1 [KLMA_30421] | -

Subsystem: Naphthalene degradation